One subsystem of Lactobacillus rhamnosus strain Lrh12 (Tjmoutinho/Lactobacillus), a genome-scale metabolic model of Lacticaseibacillus rhamnosus: 4 reactions and 3 genes.
The model file names no subsystems; reactions are grouped by the subsystem or pathway that their identifiers have in BiGG, VMH, KEGG or MetaCyc, so a group may be only a fragment of its pathway.

1. rxn03366, EC 1.2.1.-
   H2O + NADP + 5-(2'-Formylethyl)-4,6-dihydroxypicolinate <-> NADPH + 2 H+ + 5-(2'-Carboxyethyl)-4,6-dihydroxypicolinate  (cytosol)
   Genes: 47715_._169_._peg_._938

2. rxn03365, EC 1.2.1.-
   H2O + NAD + 5-(2'-Formylethyl)-4,6-dihydroxypicolinate <-> NADH + 2 H+ + 5-(2'-Carboxyethyl)-4,6-dihydroxypicolinate  (cytosol)
   Genes: 47715_._169_._peg_._938

3. 2-oxoadipate dehydrogenase complex, EC 1.2.4.2, 1.8.1.4, 2.3.1.61
   NAD + CoA + H+ + 2-Oxoadipate <-> NADH + CO2 + Glutaryl-CoA  (cytosol)
   Genes: 47715_._169_._peg_._998

4. Indole-3-acetamide amidohydrolase, EC 3.5.1.4
   H2O + Indole-3-acetamide -> NH3 + Indoleacetate  (cytosol)
   Genes: 47715_._169_._peg_._2388

Subsystem: Tryptophan metabolism